# Cardiolipin Biosynthesis CL(i-14:0/a-15:0/i-20:0/i-12:0) (SMP0061413, PW062364)

Organism: Homo sapiens
Category: Disease

## Description
Cardiolipin (CL) is an important component of the inner mitochondrial membrane where it constitutes about 20% of the total lipid composition. It is essential for the optimal function of numerous enzymes that are involved in mitochondrial energy metabolism. (Wikipedia) Cardiolipin biosynthesis occurs mainly in the mitochondria, but there also exists an alternative synthesis route for CDP-diacylglycerol that takes place in the endoplasmic reticulum. This second route may supplement this pathway. All membrane-localized enzymes are coloured dark green in the image. First, dihydroxyacetone phosphate (or glycerone phosphate) from glycolysis is used by the cytosolic enzyme glycerol-3-phosphate dehydrogenase [NAD(+)] to synthesize sn-glycerol 3-phosphate. Second, the mitochondrial outer membrane enzyme glycerol-3-phosphate acyltransferase esterifies an acyl-group to the sn-1 position of sn-glycerol 3-phosphate to form 1-acyl-sn-glycerol 3-phosphate (lysophosphatidic acid or LPA). Third, the enzyme 1-acyl-sn-glycerol-3-phosphate acyltransferase converts LPA into phosphatidic acid (PA or 1,2-diacyl-sn-glycerol 3-phosphate) by esterifying an acyl-group to the sn-2 position of the glycerol backbone. PA is then transferred to the inner mitochondrial membrane to continue cardiolipin synthesis. Fourth, magnesium-dependent phosphatidate cytidylyltransferase catalyzes the conversion of PA into CDP-diacylglycerol. Fifth, CDP-diacylglycerol--glycerol-3-phosphate 3-phosphatidyltransferase synthesizes phosphatidylglycerophosphate (PGP). Sixth, phosphatidylglycerophosphatase and protein-tyrosine phosphatase dephosphorylates PGP to form phosphatidylglycerol (PG). Last, cardiolipin synthase catalyzes the synthesis of cardiolipin by transferring a phosphatidyl group from a second CDP-diacylglycerol to PG. It requires a divalent metal cation cofactor. Newly synthesized cardiolipins undergo remodeling, a process carried out by the enzyme tafazzin. A mutated tafazzin gene disrupts this post-synthetic remodeling and causes Barth syndrome (BTHS), an X-linked human disease (PMID: 16973164). BTHS patients seem to lack acyl specificity and consequently, many potential cardiolipin species can exist (PMID: 16226238).

## Reactions and transport
1. NADH + Dihydroxyacetone phosphate + Hydrogen Ion => NAD + Glycerol 3-phosphate; catalyst: Glycerol-3-phosphate dehydrogenase [NAD(+)], cytoplasmic (GPD1)
2. Isotetradecanoyl-CoA + Glycerol 3-phosphate => Coenzyme A + LPA(i-14:0/0:0); catalyst: Glycerol-3-phosphate acyltransferase 1, mitochondrial (GPAM)
3. LPA(i-14:0/0:0) + Anteisopentadecanoyl-CoA => Coenzyme A + PA(i-14:0/a-15:0); catalyst: 1-acyl-sn-glycerol-3-phosphate acyltransferase epsilon (AGPAT5)
4. Cytidine triphosphate + PA(i-14:0/a-15:0) => CDP-DG(i-14:0/a-15:0) + Pyrophosphate; catalyst: Phosphatidate cytidylyltransferase 2 (CDS2); EC 2.7.7.41
5. CDP-DG(i-14:0/a-15:0) + Glycerol 3-phosphate => Cytidine monophosphate + PGP(i-14:0/a-15:0); catalyst: CDP-diacylglycerol--glycerol-3-phosphate 3-phosphatidyltransferase, mitochondrial (PGS1); EC 2.7.8.5
6. Water + PGP(i-14:0/a-15:0) => PG(i-14:0/a-15:0) + Phosphate; catalyst: Phosphatidylglycerophosphatase and protein-tyrosine phosphatase 1 (PTPMT1)
7. CDP-DG(i-20:0/i-12:0) + PG(i-14:0/a-15:0) => Cytidine monophosphate + CL(i-14:0/a-15:0/i-20:0/i-12:0); catalyst: Cardiolipin synthase (CRLS1)

## Linked pathways
Glycolysis via Dihydroxyacetone phosphate

## Proteins
Phosphatidate cytidylyltransferase 2 (CDS2, O95674); Cardiolipin synthase (CRLS1, Q9UJA2); CDP-diacylglycerol--glycerol-3-phosphate 3-phosphatidyltransferase, mitochondrial (PGS1, Q32NB8); Glycerol-3-phosphate acyltransferase 1, mitochondrial (GPAM, Q9HCL2); Glycerol-3-phosphate dehydrogenase [NAD(+)], cytoplasmic (GPD1, P21695); Phosphatidylglycerophosphatase and protein-tyrosine phosphatase 1 (PTPMT1, Q8WUK0); 1-acyl-sn-glycerol-3-phosphate acyltransferase epsilon (AGPAT5, Q9NUQ2)

## Metabolites
Anteisopentadecanoyl-CoA; CDP-DG(i-14:0/a-15:0); CDP-DG(i-20:0/i-12:0); CL(i-14:0/a-15:0/i-20:0/i-12:0); Coenzyme A; Cytidine monophosphate; Cytidine triphosphate; Dihydroxyacetone phosphate; Glycerol 3-phosphate; Hydrogen Ion; Isotetradecanoyl-CoA; LPA(i-14:0/0:0); NAD; NADH; PA(i-14:0/a-15:0); PG(i-14:0/a-15:0); PGP(i-14:0/a-15:0); Phosphate; Pyrophosphate; Water

## References
PMID 16678169, PMID 21173190, PMID 22409430, PMID 18238778, PMID 16460752, PMID 24549054, PMID 7772607, PMID 14702039, PMID 17974005